AGORA2 Helicobacter pylori HP260AFii: genome-scale metabolic model of Helicobacter pylori HP260AFii (version 2.01)
AGORA2 reconstructs the metabolism of human-associated microbes: drafts from KBase/ModelSEED refined with the DEMETER pipeline (Heinken et al. 2023, PMID 36658342).

The model has 1303 reactions, 1338 metabolites and 613 genes. Metabolites by compartment: cytoplasm 1118, extracellular 110, periplasm 110.
Reactions are grouped by the subsystem they have in other AGORA2 strains.

Subsystems (reactions, genes):
- Transport, periplasmatic: 211, 0
- Glycerophospholipid metabolism: 148, 32
- Exchange/demand reaction: 125, 103
- Fatty acid synthesis: 99, 6
- Nucleotide interconversion: 57, 28
- Cell wall biosynthesis: 36, 26
- Lipopolysaccharide biosynthesis: 31, 21
- Arginine and proline metabolism: 26, 32
- Folate metabolism: 25, 20
- Glycolysis/gluconeogenesis: 22, 20
- Xenobiotics metabolism: 22, 11
- Ubiquinone and other terpenoid-quinone biosynthesis: 19, 8
- Pentose phosphate pathway: 19, 15
- Peptide metabolism: 18, 3
- NAD metabolism: 16, 13
- Valine, leucine, and isoleucine metabolism: 15, 8
- Citric acid cycle: 15, 16
- Glycine, serine, alanine, and threonine metabolism: 15, 16
- Terpenoid backbone biosynthesis: 14, 10
- Methionine and cysteine metabolism: 13, 11
- Lysine metabolism: 12, 16
- Vitamin B6 metabolism: 12, 13
- Tryptophan metabolism: 12, 18
- Vitamin B2 metabolism: 12, 11
- Flavonoid, isoflavonoid, and polyphenol metabolism: 12, 7
- Pyrimidine catabolism: 11, 6
- Purine catabolism: 11, 9
- Pyruvate metabolism: 11, 19
- CoA synthesis: 11, 10
- Miscellaneous: 11, 25
- Vitamin B12 metabolism: 10, 1
- Alanine and aspartate metabolism: 10, 10
- Phenylalanine metabolism: 10, 12
- Fructose and mannose metabolism: 10, 12
- Fatty acid oxidation: 9, 7
- Aminosugar metabolism: 9, 11
- Pyrimidine synthesis: 9, 11
- Glutathione metabolism: 8, 7
- Biotin metabolism: 8, 7
- Heme synthesis: 8, 8
- Propanoate metabolism: 7, 10
- Glutamate metabolism: 7, 8
- Thiamine metabolism: 7, 10
- Tyrosine metabolism: 6, 7
- Respiration: 6, 6
- Beta-alanine metabolism: 5, 5
- Pentose and glucuronate interconversions: 5, 6
- Urea cycle: 5, 8
- Purine synthesis: 4, 4
- Nucleotide sugar metabolism: 4, 3
- Phenylpropanoid biosynthesis: 4, 2
- Drug metabolism: 4, 2
- Cholesterol metabolism: 4, 3
- O-glycan degradation: 4, 1
- Sulfur metabolism: 4, 6
- Vitamin A metabolism: 4, 5
- Zeatin biosynthesis: 3, 3
- Aminobenzoate degradation: 3, 3
- Nucleotide salvage pathway: 3, 3
- N-glycan degradation: 3, 3
- Galactose metabolism: 3, 7
- Tetrahydrobiopterin metabolism: 3, 2
- Glyoxylate and dicarboxylate metabolism: 3, 2
- Histidine metabolism: 3, 4
- Inositol phosphate metabolism: 3, 4
- ROS detoxification: 3, 6
- Chlorocyclohexane and chlorobenzene degradation: 2, 1
- Atrazine degradation: 2, 2
- Oxidative phosphorylation: 2, 2
- Squalene and cholesterol synthesis: 2, 3
- Methane metabolism: 2, 1
- Bile acid metabolism: 2, 0
- tRNA Charging: 2, 3
- Selenoamino acid metabolism: 2, 2
- Taurine and hypotaurine metabolism: 2, 4
- Histone phosphorylation: 2, 4
- Limonene and pinene degradation: 2, 2
- Others: 2, 2
- Unassigned: 2, 1
- Ascorbate and aldarate metabolism: 1, 2
- Benzoate degradation: 1, 1
- Butanoate metabolism: 1, 1
- Carbon fixation pathways in prokaryotes: 1, 2
- Plant polysaccharide degradation: 1, 1
- Transport, extracellular: 1, 0
- C5-branched dibasic acid metabolism: 1, 2
- Geraniol degradation: 1, 2
- Sphingolipid metabolism: 1, 1
- Naphthalene degradation: 1, 1
- Cyanoamino acid metabolism: 1, 2
- Isoquinoline alkaloid biosynthesis: 1, 1
- CoA catabolism: 1, 1
- Bile acid synthesis: 1, 2
- Reactions with no subsystem: 1, 0